Monobactam biosynthesis - Brucella sp. BO3
KEGG pathway brub00261
Organism: Brucella sp. BO3 (Prokaryotes > Bacteria > Alphaproteobacteria > Brucella)
Derived from the reference map by orthology, which does not show that the pathway is active here.
Only part of this genome's gene assignments is listed here.
Class: Metabolism > Biosynthesis of other secondary metabolites

Monobactams are beta-lactam antibiotics containing a monocyclic beta-lactam nucleus, which is structurally different from penicillin and cephalosporin core structures with another fused ring. This diagram shows biosynthesis of nocardicin A, a naturally occurring monobactam, via the pentapeptide formed by condensation of L-4-hydroxyphenylglycine (L-pHPG), L-arginine and L-serine. Other naturally occurring monobactams are also shown but the biosynthetic pathway is not yet fully characterized. Sulfazecin and other 3-aminomonobactamic acid derivatives are derived from serine or threonine, and tabtoxinine-beta-lactam is a phytotoxin. Aztreonam, a synthetic monobactam originally isolated as SQ 26,180 from Chromobacterium violaceum, is the first clinically used monobactam.

## Reactions
Sulfate => Adenylyl sulfate. ATP + Sulfate <=> Diphosphate + Adenylyl sulfate (R00529, EC 2.7.7.4). Catalysed by bifunctional enzyme CysN/CysC: cysN (GRI33_00905); sulfate adenylyltransferase subunit 2: cysD (GRI33_00900).
